One subsystem of Generated by homology with MetaCyc database (JunGeng/Microbiota-D3), a genome-scale metabolic model of Streptococcus gordonii str. Challis substr. CH1: 3 reactions and 2 genes.

reaction | equation | compartment | EC | gene rule | PMID
citrate synthase | acetyl-CoA + oxaloacetate + H2O => citrate + CoA + H+ | system | 2.3.3.16, 2.3.3.1 | WP_012130675.1 | -
citrate hydro-lyase;citrate dehydratase;citrate hydro-lyase (cis-aconitate-forming);aconitase;aconitate hydratase;Cytoplasmic aconitate hydratase | citrate <=> cis-aconitate + H2O | system | - | WP_012130676.1 | -
D-threo-isocitrate hydro-lyase (cis-aconitate-forming);aconitate hydratase;aconitase | cis-aconitate + H2O <=> D-threo-isocitrate | system | - | WP_012130676.1 | -

Subsystem: TCA cycle V (2-oxoglutarate:ferredoxin oxidoreductase)